MetaCyc:vitamin E biosynthesis (tocotrienols) in Arabidopsis thaliana
Subsystem of Model Exported from COBRA Toolbox (emilpaulitz/PCM), a genome-scale metabolic model of Arabidopsis thaliana. It holds 6 reactions and 4 genes.

1. geranylgeranyl-diphosphate:homogentisate geranylgeranyltransferase, EC 2.5.1.116
   Geranylgeranyl_diphosphate + Homogentisate -> CO2, carbon dioxide + Diphosphate, Pyrophosphate + 6-Geranylgeranyl-2-methylbenzene-1,4-diol  (chloroplast)
   Genes: Os06g0646900
   Note: Imported from aragem model, gpr from Uniprot

2. S-adenosyl-L-methionine:6-geranylgeranyl-2-methylbenzene-1,4-diol C3-methyltransferase, EC 2.1.1.295
   S-Adenosylmethionine + 6-Geranylgeranyl-2-methylbenzene-1,4-diol <-> Adenosylhomocysteine + H+, proton + 6-Geranylgeranyl-2,3-dimethylbenzene-1,4-diol  (chloroplast)
   Genes: APG1

3. S-adenosyl-L-methionine:gamma-tocotrienol 5-O-methyltransferase, EC 2.1.1.95
   S-Adenosylmethionine + gamma-Tocotrienol <-> Adenosylhomocysteine + H+, proton + alpha-Tocotrienol  (chloroplast)
   Genes: G-TMT

4. S-adenosyl-L-methionine:delta-tocotrienol 5-O-methyltransferase, EC 2.1.1.95
   S-Adenosylmethionine + delta-Tocotrienol <-> Adenosylhomocysteine + H+, proton + beta-Tocotrienol  (chloroplast)
   Genes: G-TMT

5. gamma-tocotrienol lyase (decyclizing), EC 5.5.1.24
   gamma-Tocotrienol <-> 6-Geranylgeranyl-2,3-dimethylbenzene-1,4-diol  (chloroplast)
   Genes: VTE1

6. delta-tocotrienol lyase (decyclizing), EC 5.5.1.24
   delta-Tocotrienol <-> 6-Geranylgeranyl-2-methylbenzene-1,4-diol  (chloroplast)
   Genes: VTE1

Genes: Os06g0646900, APG1, VTE1, G-TMT